SRR9205559.asm1 (Gibbons-Lab/2021_microbiome_course_data): Aromatic Compounds Degradation, B Ketoadipate pathway
Organism: an organism or community that the file does not name
5 reactions.
The model file names no subsystems; reactions are grouped by the subsystem or pathway that their identifiers have in BiGG, VMH, KEGG or MetaCyc, so a group may be only a fragment of its pathway.

- 3-Dehydroshikimate => 3,4-Dihydroxybenzoate + H2O in the cytosol. Dehydroshikimate dehydratase (EC 4.2.1.118), no gene assigned.
- 3,4-Dihydroxybenzoate + O2 => Cis,cis-Butadiene-1,2,4-tricarboxylate + 2 H+ in the cytosol. Protocatechuate 3 4 dioxygenase (EC 1.13.11.3), no gene assigned.
- Cis,cis-Butadiene-1,2,4-tricarboxylate + H+ => 4-Carboxymuconolactone in the cytosol. 3 carboxy cis cis muconate cycloisomerase (EC 5.5.1.2), no gene assigned.
- 5-Oxo-4,5-dihydrofuran-2-acetate + H2O => 3-Oxoadipate + H+ in the cytosol. 3-oxoadipate enol-lactone hydrolase (EC 3.1.1.24), no gene assigned.
- 3-Oxoadipate + Succinyl-CoA => 3-Oxoadipyl-CoA + Succinate in the cytosol. 3-oxoadipate CoA-transferase (EC 2.8.3.6), no gene assigned.